purine deoxyribonucleosides degradation II in Mitsuokella multacida DSM 20544
Subsystem of Generated by homology with MetaCyc database (JunGeng/Microbiota-D3), a genome-scale metabolic model of Mitsuokella multacida DSM 20544. It holds 3 reactions and 2 genes.

reaction | equation | compartment | EC | gene rule | PMID
DEOXYGUANPHOSPHOR-RXN: deoxyguanosine phosphorylase | 2'-deoxyguanosine + phosphate <-> 2-deoxy-alpha-D-ribose 1-phosphate + guanine | system | 2.4.2.1 | deoD [WP_005841637.1] | -
DEOXYINOPHOSPHOR-RXN: deoxyinosine phosphorylase | 2'-deoxyinosine + phosphate <-> 2-deoxy-alpha-D-ribose 1-phosphate + hypoxanthine | system | 2.4.2.1 | deoD [WP_005841637.1] | -
ADDALT-RXN: deoxyadenosine deaminase | 2'-deoxyadenosine + H+ + H2O -> ammonium + 2'-deoxyinosine | system | 3.5.4.4 | add [WP_005840047.1] | -

Genes: deoD, add